Metabolic pathways - Leishmania mexicana (part 1 of 5)
KEGG pathway lmi01100
Organism: Leishmania mexicana (Eukaryotes > Protists > Euglenozoa > Kinetoplasts)
The steps and any description are KEGG's general ones. This genome's genes are matched to them by orthology.
Only part of this genome's gene assignments is listed here.
Class: Pathway map

## beta-Oxidation (module M00087, complete in this genome)
1) Palmitoyl-CoA <=> trans-Hexadec-2-enoyl-CoA. Palmitoyl-CoA + FAD <=> trans-Hexadec-2-enoyl-CoA + FADH2 (R01279, EC 1.3.8.7). Catalysed by acyl-CoA dehydrogenase: LMXM_06_0880.
2) trans-Hexadec-2-enoyl-CoA <=> (S)-3-Hydroxyhexadecanoyl-CoA. (S)-3-Hydroxyhexadecanoyl-CoA <=> trans-Hexadec-2-enoyl-CoA + H2O (R04738, EC 4.2.1.17). Catalysed by enoyl-CoA hydratase: LMXM_08_29_2310.
3) (S)-3-Hydroxyhexadecanoyl-CoA <=> 3-Oxopalmitoyl-CoA. (S)-3-Hydroxyhexadecanoyl-CoA + NAD+ <=> 3-Oxopalmitoyl-CoA + NADH + H+ (R04737, EC 1.1.1.35). Catalysed by 3-hydroxyacyl-CoA dehydrogenase: LMXM_36_1140.
4) 3-Oxopalmitoyl-CoA <=> Tetradecanoyl-CoA + Acetyl-CoA. Tetradecanoyl-CoA + Acetyl-CoA <=> CoA + 3-Oxopalmitoyl-CoA (R03991, EC 2.3.1.16). Catalysed by acetyl-CoA acyltransferase: LMXM_23_0690, LMXM_30_1630, LMXM_30_1640.
5) Tetradecanoyl-CoA <=> trans-Tetradec-2-enoyl-CoA. Tetradecanoyl-CoA + FAD <=> trans-Tetradec-2-enoyl-CoA + FADH2 (R03990, EC 1.3.8.7). Catalysed by acyl-CoA dehydrogenase: LMXM_06_0880.
6) trans-Tetradec-2-enoyl-CoA <=> (S)-3-Hydroxytetradecanoyl-CoA. (S)-3-Hydroxytetradecanoyl-CoA <=> trans-Tetradec-2-enoyl-CoA + H2O (R04740, EC 4.2.1.17). Catalysed by enoyl-CoA hydratase: LMXM_08_29_2310.
7) (S)-3-Hydroxytetradecanoyl-CoA <=> 3-Oxotetradecanoyl-CoA. (S)-3-Hydroxytetradecanoyl-CoA + NAD+ <=> 3-Oxotetradecanoyl-CoA + NADH (R04739, EC 1.1.1.35). Catalysed by 3-hydroxyacyl-CoA dehydrogenase: LMXM_36_1140.
8) 3-Oxotetradecanoyl-CoA <=> Lauroyl-CoA + Acetyl-CoA. Lauroyl-CoA + Acetyl-CoA <=> CoA + 3-Oxotetradecanoyl-CoA (R03858, EC 2.3.1.16). Catalysed by acetyl-CoA acyltransferase: LMXM_23_0690, LMXM_30_1630, LMXM_30_1640.
9) Lauroyl-CoA <=> 2-trans-Dodecenoyl-CoA. Lauroyl-CoA + FAD <=> 2-trans-Dodecenoyl-CoA + FADH2 (R03857, EC 1.3.8.7). Catalysed by acyl-CoA dehydrogenase: LMXM_06_0880.
10) 2-trans-Dodecenoyl-CoA <=> (S)-3-Hydroxydodecanoyl-CoA. (S)-3-Hydroxydodecanoyl-CoA <=> 2-trans-Dodecenoyl-CoA + H2O (R04170, EC 4.2.1.17). Catalysed by enoyl-CoA hydratase: LMXM_08_29_2310.
11) (S)-3-Hydroxydodecanoyl-CoA <=> 3-Oxododecanoyl-CoA. (S)-3-Hydroxydodecanoyl-CoA + NAD+ <=> 3-Oxododecanoyl-CoA + NADH + H+ (R04741, EC 1.1.1.35). Catalysed by 3-hydroxyacyl-CoA dehydrogenase: LMXM_36_1140.
12) 3-Oxododecanoyl-CoA <=> Decanoyl-CoA + Acetyl-CoA. Decanoyl-CoA + Acetyl-CoA <=> CoA + 3-Oxododecanoyl-CoA (R04742, EC 2.3.1.16). Catalysed by acetyl-CoA acyltransferase: LMXM_23_0690, LMXM_30_1630, LMXM_30_1640.
13) Decanoyl-CoA <=> trans-Dec-2-enoyl-CoA. Decanoyl-CoA + FAD <=> trans-Dec-2-enoyl-CoA + FADH2 (R04754, EC 1.3.8.7). Catalysed by acyl-CoA dehydrogenase: LMXM_06_0880.
14) trans-Dec-2-enoyl-CoA <=> (S)-Hydroxydecanoyl-CoA. (S)-Hydroxydecanoyl-CoA <=> trans-Dec-2-enoyl-CoA + H2O (R04744, EC 4.2.1.17). Catalysed by enoyl-CoA hydratase: LMXM_08_29_2310.
15) (S)-Hydroxydecanoyl-CoA <=> 3-Oxodecanoyl-CoA. (S)-Hydroxydecanoyl-CoA + NAD+ <=> 3-Oxodecanoyl-CoA + NADH + H+ (R04743, EC 1.1.1.35). Catalysed by 3-hydroxyacyl-CoA dehydrogenase: LMXM_36_1140.
16) 3-Oxodecanoyl-CoA <=> Octanoyl-CoA + Acetyl-CoA. Octanoyl-CoA + Acetyl-CoA <=> CoA + 3-Oxodecanoyl-CoA (R03778, EC 2.3.1.16). Catalysed by acetyl-CoA acyltransferase: LMXM_23_0690, LMXM_30_1630, LMXM_30_1640.
17) Octanoyl-CoA <=> trans-Oct-2-enoyl-CoA. Octanoyl-CoA + FAD <=> trans-Oct-2-enoyl-CoA + FADH2 (R03777, EC 1.3.8.7). Catalysed by acyl-CoA dehydrogenase: LMXM_06_0880.
18) trans-Oct-2-enoyl-CoA <=> (S)-3-Hydroxyoctanoyl-CoA. (S)-3-Hydroxyoctanoyl-CoA <=> trans-Oct-2-enoyl-CoA + H2O (R04746, EC 4.2.1.17). Catalysed by enoyl-CoA hydratase: LMXM_08_29_2310.
19) (S)-3-Hydroxyoctanoyl-CoA <=> 3-Oxooctanoyl-CoA. (S)-3-Hydroxyoctanoyl-CoA + NAD+ <=> 3-Oxooctanoyl-CoA + NADH + H+ (R04745, EC 1.1.1.35). Catalysed by 3-hydroxyacyl-CoA dehydrogenase: LMXM_36_1140.
20) 3-Oxooctanoyl-CoA <=> Hexanoyl-CoA + Acetyl-CoA. Hexanoyl-CoA + Acetyl-CoA <=> CoA + 3-Oxooctanoyl-CoA (R04747, EC 2.3.1.16). Catalysed by acetyl-CoA acyltransferase: LMXM_23_0690, LMXM_30_1630, LMXM_30_1640.
21) Hexanoyl-CoA <=> trans-Hex-2-enoyl-CoA. Hexanoyl-CoA + FAD <=> trans-Hex-2-enoyl-CoA + FADH2 (R04751, EC 1.3.8.5, 1.3.8.7). Catalysed by acyl-CoA dehydrogenase: LMXM_06_0880; short-chain 2-methylacyl-CoA dehydrogenase: LMXM_34_2730.
22) trans-Hex-2-enoyl-CoA <=> (S)-Hydroxyhexanoyl-CoA. (S)-Hydroxyhexanoyl-CoA <=> trans-Hex-2-enoyl-CoA + H2O (R04749, EC 4.2.1.17). Catalysed by enoyl-CoA hydratase: LMXM_08_29_2310.
23) (S)-Hydroxyhexanoyl-CoA <=> 3-Oxohexanoyl-CoA. (S)-Hydroxyhexanoyl-CoA + NAD+ <=> 3-Oxohexanoyl-CoA + NADH + H+ (R04748, EC 1.1.1.35). Catalysed by 3-hydroxyacyl-CoA dehydrogenase: LMXM_36_1140.
24) 3-Oxohexanoyl-CoA <=> Butanoyl-CoA + Acetyl-CoA. Acetyl-CoA + Butanoyl-CoA <=> CoA + 3-Oxohexanoyl-CoA (R01177, EC 2.3.1.16). Catalysed by acetyl-CoA acyltransferase: LMXM_23_0690, LMXM_30_1630, LMXM_30_1640.
25) Butanoyl-CoA <=> Crotonoyl-CoA. Butanoyl-CoA + FAD <=> FADH2 + Crotonoyl-CoA (R01175, EC 1.3.8.7). Catalysed by acyl-CoA dehydrogenase: LMXM_06_0880; short-chain 2-methylacyl-CoA dehydrogenase: LMXM_34_2730.
26) Crotonoyl-CoA <=> (S)-3-Hydroxybutanoyl-CoA. (S)-3-Hydroxybutanoyl-CoA <=> Crotonoyl-CoA + H2O (R03026, EC 4.2.1.17). Catalysed by enoyl-CoA hydratase: LMXM_08_29_2310.
27) (S)-3-Hydroxybutanoyl-CoA <=> Acetoacetyl-CoA. (S)-3-Hydroxybutanoyl-CoA + NAD+ <=> Acetoacetyl-CoA + NADH + H+ (R01975, EC 1.1.1.35). Catalysed by 3-hydroxyacyl-CoA dehydrogenase: LMXM_36_1140.
28) Acetoacetyl-CoA <=> Acetyl-CoA. 2 Acetyl-CoA <=> CoA + Acetoacetyl-CoA (R00238, EC 2.3.1.16). Catalysed by acetyl-CoA acyltransferase: LMXM_23_0690, LMXM_30_1630, LMXM_30_1640.

## Pentose phosphate pathway (Pentose phosphate cycle) (module M00004, complete in this genome)
1) beta-D-Glucose 6-phosphate <=> D-Glucono-1,5-lactone 6-phosphate. beta-D-Glucose 6-phosphate + NADP+ <=> D-Glucono-1,5-lactone 6-phosphate + NADPH + H+ (R02736, EC 1.1.1.363, 1.1.1.49). Catalysed by glucose-6-phosphate 1-dehydrogenase: LMXM_33_0080. Alternatively: beta-D-Glucose 6-phosphate + NAD+ <=> D-Glucono-1,5-lactone 6-phosphate + NADH + H+ (R10907, EC 1.1.1.363). Catalysed by glucose-6-phosphate 1-dehydrogenase: LMXM_33_0080.
2) D-Glucono-1,5-lactone 6-phosphate <=> 6-Phospho-D-gluconate. D-Glucono-1,5-lactone 6-phosphate + H2O <=> 6-Phospho-D-gluconate (R02035, EC 3.1.1.31). Catalysed by 6-phosphogluconolactonase: LMXM_26_2700.
3) 6-Phospho-D-gluconate <=> D-Ribulose 5-phosphate. 6-Phospho-D-gluconate + NADP+ <=> D-Ribulose 5-phosphate + CO2 + NADPH + H+ (R01528, EC 1.1.1.44). Catalysed by 6-phosphogluconate dehydrogenase: LMXM_34_3340. Alternatively: 6-Phospho-D-gluconate + NAD+ <=> D-Ribulose 5-phosphate + CO2 + NADH + H+ (R10221, EC 1.1.1.343). Catalysed by 6-phosphogluconate dehydrogenase: LMXM_34_3340.
4) D-Ribulose 5-phosphate <=> D-Xylulose 5-phosphate (R01529, EC 5.1.3.1). Catalysed by ribulose-phosphate 3-epimerase: LMXM_32_1570.
5) From the product of step 3: D-Ribulose 5-phosphate <=> D-Ribose 5-phosphate. D-Ribose 5-phosphate <=> D-Ribulose 5-phosphate (R01056, EC 5.3.1.6). Catalysed by ribose 5-phosphate isomerase B: LMXM_28_1970.
6) D-Ribose 5-phosphate + D-Xylulose 5-phosphate <=> Sedoheptulose 7-phosphate + D-Glyceraldehyde 3-phosphate. Sedoheptulose 7-phosphate + D-Glyceraldehyde 3-phosphate <=> D-Ribose 5-phosphate + D-Xylulose 5-phosphate (R01641, EC 2.2.1.1). Catalysed by transketolase: LMXM_24_2060.
7) Sedoheptulose 7-phosphate + D-Glyceraldehyde 3-phosphate <=> D-Erythrose 4-phosphate + D-Fructose 6-phosphate (R08575, EC 2.2.1.2). Catalysed by transaldolase: LMXM_16_0760.
8) D-Erythrose 4-phosphate + D-Xylulose 5-phosphate <=> D-Fructose 6-phosphate + D-Glyceraldehyde 3-phosphate. D-Fructose 6-phosphate + D-Glyceraldehyde 3-phosphate <=> D-Erythrose 4-phosphate + D-Xylulose 5-phosphate (R01067, EC 2.2.1.1). Catalysed by transketolase: LMXM_24_2060.
9) D-Fructose 6-phosphate <=> alpha-D-Glucose 6-phosphate. alpha-D-Glucose 6-phosphate <=> D-Fructose 6-phosphate (R13199, EC 5.3.1.9). Catalysed by glucose-6-phosphate isomerase: LMXM_12_0530.
10) alpha-D-Glucose 6-phosphate <=> beta-D-Glucose 6-phosphate (R02739, EC 5.1.3.15, 5.3.1.9). Catalysed by glucose-6-phosphate 1-epimerase: LMXM_33_3380; glucose-6-phosphate isomerase: LMXM_12_0530.

## Glycolysis (Embden-Meyerhof pathway), glucose => pyruvate (module M00001, complete in this genome)
1) alpha-D-Glucose <=> alpha-D-Glucose 6-phosphate. ATP + alpha-D-Glucose <=> ADP + alpha-D-Glucose 6-phosphate (R01786, EC 2.7.1.1, 2.7.1.2). Catalysed by hexokinase: LMXM_21_0240, LMXM_21_0250; glucokinase: LMXM_36_2320.
2) alpha-D-Glucose 6-phosphate <=> D-Fructose 6-phosphate. Reaction R13199 (LMXM_12_0530), as in step 9 of module M00004.
3) D-Fructose 6-phosphate <=> D-Fructose 1,6-bisphosphate. ATP + D-Fructose 6-phosphate <=> ADP + D-Fructose 1,6-bisphosphate (R00756, EC 2.7.1.11). Catalysed by 6-phosphofructokinase 1: LMXM_08_29_2510.
4) D-Fructose 1,6-bisphosphate <=> Glycerone phosphate + D-Glyceraldehyde 3-phosphate (R01068, EC 4.1.2.13). Catalysed by fructose-bisphosphate aldolase, class I: LMXM_36_1260.
5) Glycerone phosphate <=> D-Glyceraldehyde 3-phosphate. D-Glyceraldehyde 3-phosphate <=> Glycerone phosphate (R01015, EC 5.3.1.1). Catalysed by triosephosphate isomerase (TIM): LMXM_24_0850.
6) D-Glyceraldehyde 3-phosphate <=> 3-Phospho-D-glyceroyl phosphate. D-Glyceraldehyde 3-phosphate + Orthophosphate + NAD+ <=> 3-Phospho-D-glyceroyl phosphate + NADH + H+ (R01061, EC 1.2.1.12). Catalysed by glyceraldehyde 3-phosphate dehydrogenase (phosphorylating): LMXM_29_2980, LMXM_34_4750, LMXM_36_2350.
7) 3-Phospho-D-glyceroyl phosphate <=> 3-Phospho-D-glycerate. ATP + 3-Phospho-D-glycerate <=> ADP + 3-Phospho-D-glyceroyl phosphate (R01512, EC 2.7.2.3). Catalysed by phosphoglycerate kinase: LMXM_20_0100, LMXM_20_0110, LMXM_29_3380.
8) 3-Phospho-D-glycerate <=> 2-Phospho-D-glycerate. 2-Phospho-D-glycerate <=> 3-Phospho-D-glycerate (R01518, EC 5.4.2.12). Catalysed by 2,3-bisphosphoglycerate-independent phosphoglycerate mutase: LMXM_36_6650.
9) 2-Phospho-D-glycerate <=> Phosphoenolpyruvate. 2-Phospho-D-glycerate <=> Phosphoenolpyruvate + H2O (R00658, EC 4.2.1.11). Catalysed by enolase 1/2/3: LMXM_14_1160, LMXM_31_3760.
10) Phosphoenolpyruvate <=> Pyruvate. ATP + Pyruvate <=> ADP + Phosphoenolpyruvate (R00200, EC 2.7.1.40). Catalysed by pyruvate kinase: LMXM_34_0020, LMXM_34_0030.

## Methionine salvage pathway (module M00034, complete in this genome)
1) L-Methionine <=> S-Adenosyl-L-methionine. Orthophosphate + Diphosphate + S-Adenosyl-L-methionine <=> ATP + L-Methionine + H2O (R00177, EC 2.5.1.6). Catalysed by S-adenosylmethionine synthetase: LMXM_29_3500.
2) S-Adenosyl-L-methionine <=> S-Adenosylmethioninamine. S-Adenosyl-L-methionine + H+ <=> S-Adenosylmethioninamine + CO2 (R00178, EC 4.1.1.50). Catalysed by S-adenosylmethionine decarboxylase: LMXM_29_3110.
3) S-Adenosylmethioninamine <=> 5'-Methylthioadenosine. S-Adenosylmethioninamine + Putrescine <=> 5'-Methylthioadenosine + Spermidine (R01920, EC 2.5.1.16). Catalysed by spermidine synthase: LMXM_04_0580.
4) 5'-Methylthioadenosine <=> 5-Methylthio-D-ribose. Reaction R01401.
5) 5-Methylthio-D-ribose <=> S-Methyl-5-thio-D-ribose 1-phosphate. Reaction R04143.
* Alternative to steps 4-5: 5'-Methylthioadenosine <=> S-Methyl-5-thio-D-ribose 1-phosphate. 5'-Methylthioadenosine + Orthophosphate <=> Adenine + S-Methyl-5-thio-D-ribose 1-phosphate (R01402, EC 2.4.2.28). Catalysed by 5'-methylthioadenosine phosphorylase: LMXM_05_0830.
6) S-Methyl-5-thio-D-ribose 1-phosphate <=> S-Methyl-5-thio-D-ribulose 1-phosphate (R04420, EC 5.3.1.23). Catalysed by methylthioribose-1-phosphate isomerase: LMXM_36_4930.
7) S-Methyl-5-thio-D-ribulose 1-phosphate <=> 2,3-Diketo-5-methylthiopentyl-1-phosphate. S-Methyl-5-thio-D-ribulose 1-phosphate <=> 2,3-Diketo-5-methylthiopentyl-1-phosphate + H2O (R07392, EC 4.2.1.109). Catalysed by methylthioribulose-1-phosphate dehydratase: LMXM_28_1840.
8) 2,3-Diketo-5-methylthiopentyl-1-phosphate <=> 2-Hydroxy-3-keto-5-methylthiopentenyl-1-phosphate. Reaction R07393.
9) 2-Hydroxy-3-keto-5-methylthiopentenyl-1-phosphate <=> 1,2-Dihydroxy-5-(methylthio)pent-1-en-3-one. Reaction R07394.
* Alternative to steps 8-9: 2,3-Diketo-5-methylthiopentyl-1-phosphate <=> 1,2-Dihydroxy-5-(methylthio)pent-1-en-3-one. 2,3-Diketo-5-methylthiopentyl-1-phosphate + H2O <=> 1,2-Dihydroxy-5-(methylthio)pent-1-en-3-one + Orthophosphate (R07395, EC 3.1.3.77). Catalysed by enolase-phosphatase E1: LMXM_36_5910.
10) 1,2-Dihydroxy-5-(methylthio)pent-1-en-3-one <=> 4-Methylthio-2-oxobutanoic acid. 1,2-Dihydroxy-5-(methylthio)pent-1-en-3-one + Oxygen <=> 4-Methylthio-2-oxobutanoic acid + Formate (R07364, EC 1.13.11.54). Catalysed by 1,2-dihydroxy-3-keto-5-methylthiopentene dioxygenase: LMXM_20_0970, LMXM_33_4600.
11) 4-Methylthio-2-oxobutanoic acid <=> L-Methionine. 4-Methylthio-2-oxobutanoic acid + L-Glutamate <=> L-Methionine + 2-Oxoglutarate (R07396, EC 2.6.1.5). Catalysed by tyrosine aminotransferase: LMXM_36_2360.

## Deoxyribonucleotide biosynthesis, ADP/GDP/CDP/UDP => dATP/dGTP/dCTP/dUTP (module M00053, complete in this genome)
1) ADP <=> dADP. dADP + Thioredoxin disulfide + H2O <=> Thioredoxin + ADP (R02017, EC 1.17.4.1). Catalysed by ribonucleoside-diphosphate reductase subunit M1: LMXM_28_0890; ribonucleoside-diphosphate reductase subunit M2: LMXM_22_1290, LMXM_27_2050.
2) dADP <=> dATP. ATP + dADP <=> ADP + dATP (R01137, EC 2.7.4.6). Catalysed by nucleoside-diphosphate kinase: LMXM_31_2950, LMXM_31_2951, LMXM_33_2980, LMXM_34_3870.
3) New starting compound: GDP <=> dGDP. dGDP + Thioredoxin disulfide + H2O <=> GDP + Thioredoxin (R02019, EC 1.17.4.1). Catalysed by ribonucleoside-diphosphate reductase subunit M1: LMXM_28_0890; ribonucleoside-diphosphate reductase subunit M2: LMXM_22_1290, LMXM_27_2050.
4) dGDP <=> dGTP. ATP + dGDP <=> ADP + dGTP (R01857, EC 2.7.4.6). Catalysed by nucleoside-diphosphate kinase: LMXM_31_2950, LMXM_31_2951, LMXM_33_2980, LMXM_34_3870.
5) New starting compound: CDP <=> dCDP. dCDP + Thioredoxin disulfide + H2O <=> Thioredoxin + CDP (R02024, EC 1.17.4.1). Catalysed by ribonucleoside-diphosphate reductase subunit M1: LMXM_28_0890; ribonucleoside-diphosphate reductase subunit M2: LMXM_22_1290, LMXM_27_2050.
6) dCDP <=> dCTP. ATP + dCDP <=> ADP + dCTP (R02326, EC 2.7.4.6). Catalysed by nucleoside-diphosphate kinase: LMXM_31_2950, LMXM_31_2951, LMXM_33_2980, LMXM_34_3870.
7) New starting compound: UDP <=> dUDP. dUDP + Thioredoxin disulfide + H2O <=> Thioredoxin + UDP (R02018, EC 1.17.4.1). Catalysed by ribonucleoside-diphosphate reductase subunit M1: LMXM_28_0890; ribonucleoside-diphosphate reductase subunit M2: LMXM_22_1290, LMXM_27_2050.
8) dUDP <=> dUTP. ATP + dUDP <=> ADP + dUTP (R02331, EC 2.7.4.6). Catalysed by nucleoside-diphosphate kinase: LMXM_31_2950, LMXM_31_2951, LMXM_33_2980, LMXM_34_3870.

## Gluconeogenesis, oxaloacetate => fructose-6P (module M00003, complete in this genome)
1) Oxaloacetate <=> Phosphoenolpyruvate. ATP + Oxaloacetate <=> ADP + Phosphoenolpyruvate + CO2 (R00341, EC 4.1.1.49). Catalysed by phosphoenolpyruvate carboxykinase (ATP): LMXM_27_1805, LMXM_27_1807, LMXM_27_1810.
2) Phosphoenolpyruvate <=> 2-Phospho-D-glycerate. Reaction R00658 (LMXM_14_1160, LMXM_31_3760), as in step 9 of module M00001.
3) 2-Phospho-D-glycerate <=> 3-Phospho-D-glycerate. Reaction R01518 (LMXM_36_6650), as in step 8 of module M00001.
4) 3-Phospho-D-glycerate <=> 3-Phospho-D-glyceroyl phosphate. Reaction R01512 (LMXM_20_0100, LMXM_20_0110, LMXM_29_3380), as in step 7 of module M00001.
5) 3-Phospho-D-glyceroyl phosphate <=> D-Glyceraldehyde 3-phosphate. Reaction R01061 (LMXM_29_2980, LMXM_34_4750, LMXM_36_2350), as in step 6 of module M00001.
6) D-Glyceraldehyde 3-phosphate <=> Glycerone phosphate. Reaction R01015 (LMXM_24_0850), as in step 5 of module M00001.
7) Glycerone phosphate + D-Glyceraldehyde 3-phosphate <=> D-Fructose 1,6-bisphosphate. Reaction R01068 (LMXM_36_1260), as in step 4 of module M00001.
8) D-Fructose 1,6-bisphosphate <=> D-Fructose 6-phosphate. D-Fructose 1,6-bisphosphate + H2O <=> D-Fructose 6-phosphate + Orthophosphate (R00762, EC 3.1.3.11). Catalysed by fructose-1,6-bisphosphatase I: LMXM_04_1160.

## Citrate cycle, first carbon oxidation, oxaloacetate => 2-oxoglutarate (module M00010, complete in this genome)
1) Oxaloacetate + Acetyl-CoA <=> Citrate. Citrate + CoA <=> Acetyl-CoA + H2O + Oxaloacetate (R00351, EC 2.3.3.1). Catalysed by citrate synthase: LMXM_18_0670, LMXM_18_0680.
2) Citrate <=> Isocitrate. Citrate <=> cis-Aconitate + H2O (R01325, EC 4.2.1.3). Catalysed by aconitate hydratase: LMXM_18_0510. Then: Isocitrate <=> cis-Aconitate + H2O (R01900, EC 4.2.1.3). Catalysed by aconitate hydratase: LMXM_18_0510. Alternatively: Citrate <=> Isocitrate (R01324, EC 4.2.1.3). Catalysed by aconitate hydratase: LMXM_18_0510.
3) Isocitrate <=> 2-Oxoglutarate. Isocitrate + NADP+ <=> Oxalosuccinate + NADPH + H+ (R01899, EC 1.1.1.42). Catalysed by isocitrate dehydrogenase: LMXM_10_0290, LMXM_32_2550. Then: Oxalosuccinate <=> 2-Oxoglutarate + CO2 (R00268, EC 1.1.1.42). Catalysed by isocitrate dehydrogenase: LMXM_10_0290, LMXM_32_2550. Alternatively: Isocitrate + NADP+ <=> 2-Oxoglutarate + CO2 + NADPH + H+ (R00267, EC 1.1.1.42). Catalysed by isocitrate dehydrogenase: LMXM_10_0290, LMXM_32_2550.

## Pyrimidine deoxyribonucleotide biosynthesis, UDP => dTTP (module M00938, complete in this genome)
1) UDP <=> dUDP. Reaction R02018 (LMXM_28_0890, LMXM_22_1290, LMXM_27_2050), as in step 7 of module M00053.
2) dUDP <=> dUTP. Reaction R02331 (LMXM_31_2950, LMXM_31_2951, LMXM_33_2980, LMXM_34_3870), as in step 8 of module M00053.
3) dUTP <=> dUMP. dUTP + H2O <=> dUMP + Diphosphate (R02100, EC 3.6.1.23). Catalysed by dUTP diphosphatase: LMXM_06_0560.
4) dUMP <=> dTMP. dUMP + 5,10-Methylenetetrahydrofolate <=> Dihydrofolate + dTMP (R02101, EC 2.1.1.45). Catalysed by dihydrofolate reductase / thymidylate synthase: LMXM_06_0860.
5) dTMP <=> dTDP. ATP + dTMP <=> ADP + dTDP (R02094, EC 2.7.4.9). Catalysed by dTMP kinase: LMXM_10_0060.
6) dTDP <=> dTTP. ATP + dTDP <=> ADP + dTTP (R02093, EC 2.7.4.6). Catalysed by nucleoside-diphosphate kinase: LMXM_31_2950, LMXM_31_2951, LMXM_33_2980, LMXM_34_3870.

## Guanine ribonucleotide biosynthesis, IMP => GDP,GTP (module M00050, complete in this genome)
1) IMP <=> Xanthosine 5'-phosphate. IMP + NAD+ + H2O <=> Xanthosine 5'-phosphate + NADH + H+ (R01130, EC 1.1.1.205). Catalysed by IMP dehydrogenase: LMXM_19_1560.
2) Xanthosine 5'-phosphate <=> GMP. ATP + Xanthosine 5'-phosphate + Ammonia <=> AMP + Diphosphate + GMP (R01230, EC 6.3.5.2). Catalysed by GMP synthase (glutamine-hydrolysing): LMXM_22_0110. Alternatively: ATP + Xanthosine 5'-phosphate + L-Glutamine + H2O <=> AMP + Diphosphate + GMP + L-Glutamate (R01231, EC 6.3.5.2). Catalysed by GMP synthase (glutamine-hydrolysing): LMXM_22_0110.
3) GMP <=> GDP. ATP + GMP <=> ADP + GDP (R00332, EC 2.7.4.8). Catalysed by guanylate kinase: LMXM_32_1090, LMXM_36_2260.
4) GDP <=> GTP. ATP + GDP <=> ADP + GTP (R00330, EC 2.7.4.6). Catalysed by nucleoside-diphosphate kinase: LMXM_31_2950, LMXM_31_2951, LMXM_33_2980, LMXM_34_3870.

## Pyrimidine ribonucleotide biosynthesis, UMP => UDP/UTP,CDP/CTP (module M00052, complete in this genome)
1) UMP <=> UDP. ATP + UMP <=> ADP + UDP (R00158, EC 2.7.4.14). Catalysed by UMP-CMP kinase 2, mitochondrial: LMXM_01_0090.
2) UDP <=> UTP. ATP + UDP <=> ADP + UTP (R00156, EC 2.7.4.6). Catalysed by nucleoside-diphosphate kinase: LMXM_31_2950, LMXM_31_2951, LMXM_33_2980, LMXM_34_3870.
3) UTP <=> CTP. ATP + UTP + Ammonia <=> ADP + Orthophosphate + CTP (R00571, EC 6.3.4.2). Catalysed by CTP synthase: LMXM_20_0560. Alternatively: ATP + UTP + L-Glutamine + H2O <=> ADP + Orthophosphate + CTP + L-Glutamate (R00573, EC 6.3.4.2). Catalysed by CTP synthase: LMXM_20_0560.
4) CTP <=> CDP. ATP + CDP <=> ADP + CTP (R00570, EC 2.7.4.6). Catalysed by nucleoside-diphosphate kinase: LMXM_31_2950, LMXM_31_2951, LMXM_33_2980, LMXM_34_3870.

## Methionine degradation (module M00035, complete in this genome)
1) L-Methionine <=> S-Adenosyl-L-methionine. Reaction R00177 (LMXM_29_3500), as in step 1 of module M00034.
2) S-Adenosyl-L-methionine <=> S-Adenosyl-L-homocysteine. S-Adenosyl-L-methionine + DNA cytosine <=> S-Adenosyl-L-homocysteine + 5-Methylcytosine in DNA (R04858, EC 2.1.1.37). Catalysed by DNA (cytosine-5)-methyltransferase 1: LMXM_25_1200.
3) S-Adenosyl-L-homocysteine <=> L-Homocysteine. S-Adenosyl-L-homocysteine + H2O <=> Adenosine + L-Homocysteine (R00192, EC 3.13.2.1). Catalysed by adenosylhomocysteinase: LMXM_36_3910.
4) L-Serine + L-Homocysteine <=> L-Cystathionine. L-Serine + L-Homocysteine <=> L-Cystathionine + H2O (R01290, EC 4.2.1.22). Catalysed by cystathionine beta-synthase: LMXM_17_0250.

## Adenine ribonucleotide biosynthesis, IMP => ADP,ATP (module M00049, complete in this genome)
1) IMP <=> N6-(1,2-Dicarboxyethyl)-AMP. GTP + IMP + L-Aspartate <=> GDP + Orthophosphate + N6-(1,2-Dicarboxyethyl)-AMP (R01135, EC 6.3.4.4). Catalysed by adenylosuccinate synthase: LMXM_13_1190.
2) N6-(1,2-Dicarboxyethyl)-AMP <=> AMP. N6-(1,2-Dicarboxyethyl)-AMP <=> Fumarate + AMP (R01083, EC 4.3.2.2). Catalysed by adenylosuccinate lyase: LMXM_04_0460.
3) AMP <=> ADP. ATP + AMP <=> 2 ADP (R00127, EC 2.7.4.3). Catalysed by adenylate kinase: LMXM_04_0960, LMXM_21_1250, LMXM_25_2370, LMXM_33_0110, LMXM_33_0120, LMXM_36_1360; adenylate kinase: LMXM_29_1890.
4) ADP <=> ATP. ATP + NDP <=> ADP + Nucleoside triphosphate (R00331, EC 2.7.4.6). Catalysed by nucleoside-diphosphate kinase: LMXM_31_2950, LMXM_31_2951, LMXM_33_2980, LMXM_34_3870.

## C1-unit interconversion, eukaryotes (module M00141, complete in this genome)
1) Tetrahydrofolate <=> 5,10-Methylenetetrahydrofolate. 5,10-Methylenetetrahydrofolate + Glycine + H2O <=> Tetrahydrofolate + L-Serine (R00945, EC 2.1.2.1). Catalysed by glycine hydroxymethyltransferase: LMXM_14_1320, LMXM_28_2370.
2) 5,10-Methylenetetrahydrofolate <=> 5,10-Methenyltetrahydrofolate. 5,10-Methylenetetrahydrofolate + NADP+ <=> 5,10-Methenyltetrahydrofolate + NADPH (R01220, EC 1.5.1.5). Catalysed by methylenetetrahydrofolate dehydrogenase (NADP+) / methenyltetrahydrofolate cyclohydrolase / formyltetrahydrofolate synthetase: LMXM_29_2600; methylenetetrahydrofolate dehydrogenase (NADP+) / methenyltetrahydrofolate cyclohydrolase: LMXM_26_0320.
3) 5,10-Methenyltetrahydrofolate <=> 10-Formyltetrahydrofolate. 5,10-Methenyltetrahydrofolate + H2O <=> 10-Formyltetrahydrofolate + H+ (R01655, EC 3.5.4.9). Catalysed by methylenetetrahydrofolate dehydrogenase (NADP+) / methenyltetrahydrofolate cyclohydrolase / formyltetrahydrofolate synthetase: LMXM_29_2600; methylenetetrahydrofolate dehydrogenase (NADP+) / methenyltetrahydrofolate cyclohydrolase: LMXM_26_0320.
4) 10-Formyltetrahydrofolate <=> Tetrahydrofolate. Tetrahydrofolate + Formate + ATP <=> ADP + Orthophosphate + 10-Formyltetrahydrofolate (R00943, EC 6.3.4.3). Catalysed by methylenetetrahydrofolate dehydrogenase (NADP+) / methenyltetrahydrofolate cyclohydrolase / formyltetrahydrofolate synthetase: LMXM_29_2600.

## Glycine cleavage system (module M00621, complete in this genome)
1) Glycine + Lipoylprotein <=> [Protein]-S8-aminomethyldihydrolipoyllysine + CO2 (R03425, EC 1.4.4.2). Catalysed by glycine cleavage system P protein (glycine dehydrogenase): LMXM_26_0030.
2) [Protein]-S8-aminomethyldihydrolipoyllysine + Tetrahydrofolate <=> Dihydrolipoylprotein + 5,10-Methylenetetrahydrofolate + Ammonia (R04125, EC 2.1.2.10). Catalysed by glycine cleavage system T protein (aminomethyltransferase): LMXM_36_3800, LMXM_36_3810.
3) Dihydrolipoylprotein <=> Lipoylprotein. Dihydrolipoylprotein + NAD+ <=> Lipoylprotein + NADH + H+ (R03815, EC 1.8.1.4). Catalysed by dihydrolipoyl dehydrogenase: LMXM_08_29_1830, LMXM_30_2640, LMXM_30_2650, LMXM_31_3310.
4) From the substrate of step 2: Glycine + Tetrahydrofolate <=> Ammonia + 5,10-Methylenetetrahydrofolate. Glycine + Tetrahydrofolate + NAD+ <=> 5,10-Methylenetetrahydrofolate + Ammonia + CO2 + NADH + H+ (R01221, EC 1.4.1.27). Catalysed by glycine cleavage system P protein (glycine dehydrogenase): LMXM_26_0030; dihydrolipoyl dehydrogenase: LMXM_08_29_1830, LMXM_30_2640, LMXM_30_2650, LMXM_31_3310; glycine cleavage system T protein (aminomethyltransferase): LMXM_36_3800, LMXM_36_3810; glycine cleavage system H protein: LMXM_34_4720.

## Lipoic acid biosynthesis, plants and bacteria, octanoyl-ACP => dihydrolipoyl-E2/H (module M00881, complete in this genome)
1) Octanoyl-[acp] <=> [Lipoyl-carrier protein E2]-N6-octanoyl-L-lysine. Octanoyl-[acp] + Lipoyl-carrier protein E2 <=> [Lipoyl-carrier protein E2]-N6-octanoyl-L-lysine + Acyl-carrier protein (R12427, EC 2.3.1.181). Catalysed by lipoyl(octanoyl) transferase: LMXM_36_3080.
2) [Lipoyl-carrier protein E2]-N6-octanoyl-L-lysine <=> Enzyme N6-(dihydrolipoyl)lysine. [Lipoyl-carrier protein E2]-N6-octanoyl-L-lysine + [Fe-S] cluster scaffold protein carrying a [4Fe-4S]2+ cluster + 2 S-Adenosyl-L-methionine + 2 Reduced [2Fe-2S] ferredoxin + 8 H+ <=> Enzyme N6-(dihydrolipoyl)lysine + [Fe-S] cluster scaffold protein + 2 Hydrogen sulfide + 4 Fe2+ + 2 L-Methionine + 2 5'-Deoxyadenosine + 2 Oxidized [2Fe-2S] ferredoxin (R12423, EC 2.8.1.8). Catalysed by lipoyl synthase: LMXM_19_0350.
3) From the substrate of step 1: Octanoyl-[acp] <=> [Glycine cleavage system H]-N6-octanoyl-L-lysine. Octanoyl-[acp] + Glycine cleavage system H <=> [Glycine cleavage system H]-N6-octanoyl-L-lysine + Acyl-carrier protein (R12428, EC 2.3.1.181). Catalysed by lipoyl(octanoyl) transferase: LMXM_36_3080.
4) [Glycine cleavage system H]-N6-octanoyl-L-lysine <=> Dihydrolipoylprotein. [Glycine cleavage system H]-N6-octanoyl-L-lysine + [Fe-S] cluster scaffold protein carrying a [4Fe-4S]2+ cluster + 2 S-Adenosyl-L-methionine + 2 Reduced [2Fe-2S] ferredoxin + 8 H+ <=> Dihydrolipoylprotein + [Fe-S] cluster scaffold protein + 2 Hydrogen sulfide + 4 Fe2+ + 2 L-Methionine + 2 5'-Deoxyadenosine + 2 Oxidized [2Fe-2S] ferredoxin (R12424, EC 2.8.1.8). Catalysed by lipoyl synthase: LMXM_19_0350.

## UDP-GlcNAc biosynthesis, eukaryotes, Fru-6P => UDP-GlcNAc (module M00892, complete in this genome)
1) D-Fructose 6-phosphate <=> D-Glucosamine 6-phosphate. L-Glutamine + D-Fructose 6-phosphate <=> L-Glutamate + D-Glucosamine 6-phosphate (R00768, EC 2.6.1.16). Catalysed by glutamine---fructose-6-phosphate transaminase (isomerizing): LMXM_06_0950.
2) D-Glucosamine 6-phosphate <=> N-Acetyl-D-glucosamine 6-phosphate. Acetyl-CoA + D-Glucosamine 6-phosphate <=> CoA + N-Acetyl-D-glucosamine 6-phosphate (R02058, EC 2.3.1.4). Catalysed by glucosamine-phosphate N-acetyltransferase: LMXM_28_3005.
3) N-Acetyl-D-glucosamine 6-phosphate <=> N-Acetyl-alpha-D-glucosamine 1-phosphate (R08193, EC 5.4.2.3). Catalysed by phosphoacetylglucosamine mutase: LMXM_07_0805.
4) N-Acetyl-alpha-D-glucosamine 1-phosphate <=> UDP-N-acetyl-alpha-D-glucosamine. UTP + N-Acetyl-alpha-D-glucosamine 1-phosphate <=> Diphosphate + UDP-N-acetyl-alpha-D-glucosamine (R00416, EC 2.7.7.23). Catalysed by UDP-N-acetylglucosamine/UDP-N-acetylgalactosamine diphosphorylase: LMXM_32_2520.

## Proline biosynthesis, glutamate => proline (module M00015, complete in this genome)
1) L-Glutamate <=> L-Glutamyl 5-phosphate. ATP + L-Glutamate <=> ADP + L-Glutamyl 5-phosphate (R00239, EC 2.7.2.11). Catalysed by glutamate 5-kinase: LMXM_26_2710.
2) L-Glutamyl 5-phosphate <=> L-Glutamate 5-semialdehyde. L-Glutamate 5-semialdehyde + Orthophosphate + NADP+ <=> L-Glutamyl 5-phosphate + NADPH + H+ (R03313, EC 1.2.1.41). Catalysed by glutamate-5-semialdehyde dehydrogenase: LMXM_31_3140.
3) L-Glutamate 5-semialdehyde <=> (S)-1-Pyrroline-5-carboxylate. L-Glutamate 5-semialdehyde <=> (S)-1-Pyrroline-5-carboxylate + H2O (R03314). Non-enzymatic.
4) (S)-1-Pyrroline-5-carboxylate <=> L-Proline. L-Proline + NADP+ <=> (S)-1-Pyrroline-5-carboxylate + NADPH + H+ (R01251, EC 1.5.1.2). Catalysed by pyrroline-5-carboxylate reductase: LMXM_13_1680.

## Propanoyl-CoA metabolism, propanoyl-CoA => succinyl-CoA (module M00741, complete in this genome)
1) Propanoyl-CoA <=> (S)-Methylmalonyl-CoA. ATP + Propanoyl-CoA + HCO3- <=> ADP + Orthophosphate + (S)-Methylmalonyl-CoA (R01859, EC 6.4.1.3). Catalysed by propionyl-CoA carboxylase alpha subunit: LMXM_01_0050; propionyl-CoA carboxylase beta subunit: LMXM_28_0490.
2) (S)-Methylmalonyl-CoA <=> (R)-Methylmalonyl-CoA. (R)-Methylmalonyl-CoA <=> (S)-Methylmalonyl-CoA (R02765, EC 5.1.99.1). Catalysed by methylmalonyl-CoA/ethylmalonyl-CoA epimerase: LMXM_26_0020.
3) (R)-Methylmalonyl-CoA <=> Succinyl-CoA (R00833, EC 5.4.99.2). Catalysed by methylmalonyl-CoA mutase: LMXM_27_0300.

## UDP-Glc biosynthesis, Glc => UDP-Glc (module M00549, complete in this genome)
1) alpha-D-Glucose <=> alpha-D-Glucose 6-phosphate. Reaction R01786 (LMXM_21_0240, LMXM_21_0250, LMXM_36_2320), as in step 1 of module M00001.
2) alpha-D-Glucose 6-phosphate <=> D-Glucose 1-phosphate. D-Glucose 1-phosphate <=> alpha-D-Glucose 6-phosphate (R00959, EC 5.4.2.2). Catalysed by phosphoglucomutase: LMXM_21_0640, LMXM_33_3780.
3) D-Glucose 1-phosphate <=> UDP-glucose. UTP + D-Glucose 1-phosphate <=> Diphosphate + UDP-glucose (R00289, EC 2.7.7.64, 2.7.7.9). Catalysed by UTP--glucose-1-phosphate uridylyltransferase: LMXM_18_0990; UDP-sugar pyrophosphorylase: LMXM_17_1160.

## Phosphatidylcholine (PC) biosynthesis, PE => PC (module M00091, complete in this genome)
1) Phosphatidylethanolamine <=> Phosphatidyl-N-methylethanolamine. S-Adenosyl-L-methionine + Phosphatidylethanolamine <=> S-Adenosyl-L-homocysteine + Phosphatidyl-N-methylethanolamine (R02056, EC 2.1.1.17). Catalysed by phosphatidylethanolamine/phosphatidyl-N-methylethanolamine N-methyltransferase: LMXM_30_2290; phosphatidylethanolamine N-methyltransferase: LMXM_30_3120.
2) Phosphatidyl-N-methylethanolamine <=> Phosphatidyl-N-dimethylethanolamine. S-Adenosyl-L-methionine + Phosphatidyl-N-methylethanolamine <=> S-Adenosyl-L-homocysteine + Phosphatidyl-N-dimethylethanolamine (R03424, EC 2.1.1.71). Catalysed by phosphatidylethanolamine/phosphatidyl-N-methylethanolamine N-methyltransferase: LMXM_30_2290.
3) Phosphatidyl-N-dimethylethanolamine <=> Phosphatidylcholine. S-Adenosyl-L-methionine + Phosphatidyl-N-dimethylethanolamine <=> S-Adenosyl-L-homocysteine + Phosphatidylcholine (R01320, EC 2.1.1.71). Catalysed by phosphatidylethanolamine/phosphatidyl-N-methylethanolamine N-methyltransferase: LMXM_30_2290.
